Path2Models BMID000000141142: Fatty acid elongation
Organism: Corallococcus coralloides (strain ATCC 25202 / DSM 2259 / NBRC 100086 / M2)
26 reactions and 18 genes.
The model assigns no subsystems; reactions are grouped by the KEGG pathway of their KEGG reaction, so a group may be only a fragment of its pathway. Arrows are two-way because the pipeline did not curate directions.

1. myristoyl-CoA:acetylCoA C-myristoyltransferase (MNXR348_i), EC 2.3.1.155, 2.3.1.16, 2.3.1.9
   CoA + 3-oxopalmitoyl-CoA(4-) <=> acetyl-CoA(4-) + myristoyl-CoA(4-)  (intracellular)
   Genes: COCOR_06408
   KEGG R03991

2. Lauroyl-CoA:acetyl-CoA C-acyltransferase (MNXR347_i), EC 2.3.1.155, 2.3.1.16, 2.3.1.9
   CoA + 3-oxotetradecanoyl-CoA <=> acetyl-CoA(4-) + lauroyl-CoA(4-)  (intracellular)
   Genes: COCOR_06408
   KEGG R03858

3. Decanoyl-CoA:acetyl-CoA C-acyltransferase (MNXR346_i), EC 2.3.1.155, 2.3.1.16, 2.3.1.9
   CoA + 3-oxolauroyl-CoA <=> acetyl-CoA(4-) + decanoyl-CoA  (intracellular)
   Genes: COCOR_06408
   KEGG R04742

4. Octanoyl-CoA:acetyl-CoA C-acyltransferase (MNXR345_i), EC 2.3.1.155, 2.3.1.16, 2.3.1.9
   CoA + 3-oxodecanoyl-CoA <=> acetyl-CoA(4-) + octanoyl-CoA(4-)  (intracellular)
   Genes: COCOR_06408
   KEGG R03778

5. Hexanoyl-CoA:acetyl-CoA C-acyltransferase (MNXR344_i), EC 2.3.1.155, 2.3.1.16, 2.3.1.9
   CoA + 3-oxooctanoyl-CoA <=> acetyl-CoA(4-) + hexanoyl-CoA  (intracellular)
   Genes: COCOR_06408
   KEGG R04747

6. butanoyl-CoA:acetyl-CoA C-butanoyltransferase (MNXR343_i), EC 2.3.1.155, 2.3.1.16, 2.3.1.9
   CoA + 3-oxohexanoyl-CoA <=> acetyl-CoA(4-) + butanoyl-CoA  (intracellular)
   Genes: COCOR_06408 or COCOR_01714 or COCOR_02169 or COCOR_04192 or COCOR_06717
   KEGG R01177

7. Acyl-CoA:acetyl-CoA C-acyltransferase (MNXR55665_i), EC 2.3.1.16
   CoA + 3-oxo-fatty acyl-CoA <=> acetyl-CoA(4-) + acyl-CoA  (intracellular)
   Genes: COCOR_06408
   KEGG R00391

8. trans-Hex-2-enoyl-CoA reductase (MNXR11078_i), EC 1.3.1.38, 1.3.1.8
   H(+) + NADPH + trans-hex-2-enoyl-CoA <=> NADP(+) + hexanoyl-CoA  (intracellular)
   Genes: COCOR_07019
   KEGG R06985

9. hexadecanoyl-CoA:NADP+ trans-2-oxidoreductase (MNXR14765_i), EC 1.3.1.38, 1.3.1.8
   H(+) + (E)-hexadec-2-enoyl-CoA + NADPH <=> NADP(+) + palmitoyl-CoA  (intracellular)
   Genes: COCOR_07019
   KEGG R01278

10. trans-Tetradec-2-enoyl-CoA reductase (MNXR15513_i), EC 1.3.1.38, 1.3.1.8
   H(+) + NADPH + trans-tetradec-2-enoyl-CoA <=> myristoyl-CoA(4-) + NADP(+)  (intracellular)
   Genes: COCOR_07019
   KEGG R03989

11. trans-Dodec-2-enoyl-CoA reductase (MNXR15466_i), EC 1.3.1.38, 1.3.1.8
   H(+) + NADPH + trans-dodec-2-enoyl-CoA(4-) <=> lauroyl-CoA(4-) + NADP(+)  (intracellular)
   Genes: COCOR_07019
   KEGG R03856

12. trans-Dec-2-enoyl-CoA reductase (MNXR15771_i), EC 1.3.1.38, 1.3.1.8
   H(+) + trans-dec-2-enoyl-CoA + NADPH <=> decanoyl-CoA + NADP(+)  (intracellular)
   Genes: COCOR_07019
   KEGG R04753

13. trans-Oct-2-enoyl-CoA reductase (MNXR11079_i), EC 1.3.1.38, 1.3.1.8
   H(+) + NADPH + trans-oct-2-enoyl-CoA <=> octanoyl-CoA(4-) + NADP(+)  (intracellular)
   Genes: COCOR_07019
   KEGG R03776

14. Palmitoyl-CoA hydrolase (MNXR1988_i), EC 3.1.2.2, 3.1.2.22
   H2O + palmitoyl-CoA <=> H(+) + palmitate + CoA  (intracellular)
   Genes: COCOR_05174 or COCOR_01538 or COCOR_02172 or COCOR_04525 or COCOR_05103
   KEGG R01274

15. (S)-hydroxyhexanoyl-CoA:NAD+ oxidoreductase (MNXR2901_i), EC 1.1.1.211, 1.1.1.35
   H(+) + NADH(2-) + 3-oxohexanoyl-CoA <=> (S)-3-hydroxyhexanoyl-CoA + NAD(+)  (intracellular)
   Genes: COCOR_02168 or COCOR_02198 or COCOR_02362
   KEGG R04748

16. (S)-Hydroxyhexanoyl-CoA hydro-lyase (MNXR1866_i), EC 4.2.1.-, 4.2.1.17, 4.2.1.74
   H2O + trans-hex-2-enoyl-CoA <=> (S)-3-hydroxyhexanoyl-CoA  (intracellular)
   Genes: COCOR_02168 or COCOR_02198 or COCOR_03099 or COCOR_03377 or COCOR_05339 or COCOR_06057
   KEGG R04749

17. (S)-hydroxyoctanoyl-CoA:NAD+ oxidoreductase (MNXR2902_i), EC 1.1.1.211, 1.1.1.35
   H(+) + NADH(2-) + 3-oxooctanoyl-CoA <=> (S)-3-hydroxyoctanoyl-CoA + NAD(+)  (intracellular)
   Genes: COCOR_02168 or COCOR_02198 or COCOR_02362
   KEGG R04745

18. (S)-Hydroxyoctanoyl-CoA hydro-lyase (MNXR1867_i), EC 4.2.1.17, 4.2.1.74
   H2O + trans-oct-2-enoyl-CoA <=> (S)-3-hydroxyoctanoyl-CoA  (intracellular)
   Genes: COCOR_02168 or COCOR_02198 or COCOR_03099 or COCOR_03377 or COCOR_05339 or COCOR_06057
   KEGG R04746

19. (S)-hydroxydecanoyl-CoA:NAD+ oxidoreductase (MNXR2903_i), EC 1.1.1.211, 1.1.1.35
   H(+) + NADH(2-) + 3-oxodecanoyl-CoA <=> (S)-3-hydroxydecanoyl-CoA + NAD(+)  (intracellular)
   Genes: COCOR_02168 or COCOR_02198 or COCOR_02362
   KEGG R04743

20. (S)-Hydroxydecanoyl-CoA hydro-lyase (MNXR1868_i), EC 4.2.1.17, 4.2.1.74
   H2O + trans-dec-2-enoyl-CoA <=> (S)-3-hydroxydecanoyl-CoA  (intracellular)
   Genes: COCOR_02168 or COCOR_02198 or COCOR_03099 or COCOR_03377 or COCOR_05339 or COCOR_06057
   KEGG R04744

21. (S)-3-hydroxydodecanoyl-CoA:NAD+ oxidoreductase (MNXR2904_i), EC 1.1.1.211, 1.1.1.35
   H(+) + NADH(2-) + 3-oxolauroyl-CoA <=> (S)-3-hydroxylauroyl-CoA + NAD(+)  (intracellular)
   Genes: COCOR_02168 or COCOR_02198 or COCOR_02362
   KEGG R04741

22. (S)-3-Hydroxydodecanoyl-CoA hydro-lyase (MNXR1869_i), EC 4.2.1.17, 4.2.1.74
   H2O + trans-dodec-2-enoyl-CoA(4-) <=> (S)-3-hydroxylauroyl-CoA  (intracellular)
   Genes: COCOR_02168 or COCOR_02198 or COCOR_03099 or COCOR_03377 or COCOR_05339 or COCOR_06057
   KEGG R04170

23. (S)-3-Hydroxytetradecanoyl-CoA:NAD+ oxidoreductase (MNXR2905_i), EC 1.1.1.211, 1.1.1.35
   H(+) + NADH(2-) + 3-oxotetradecanoyl-CoA <=> (S)-3-hydroxytetradecanoyl-CoA + NAD(+)  (intracellular)
   Genes: COCOR_02168 or COCOR_02198 or COCOR_02362
   KEGG R04739

24. (S)-3-Hydroxytetradecanoyl-CoA hydro-lyase (MNXR1870_i), EC 4.2.1.17, 4.2.1.74
   H2O + trans-tetradec-2-enoyl-CoA <=> (S)-3-hydroxytetradecanoyl-CoA  (intracellular)
   Genes: COCOR_02168 or COCOR_02198 or COCOR_03099 or COCOR_03377 or COCOR_05339 or COCOR_06057
   KEGG R04740

25. (S)-3-Hydroxyhexadecanoyl-CoA:NAD+ oxidoreductase (MNXR2906_i), EC 1.1.1.211, 1.1.1.35
   H(+) + NADH(2-) + 3-oxopalmitoyl-CoA(4-) <=> NAD(+) + (S)-3-hydroxypalmitoyl-CoA  (intracellular)
   Genes: COCOR_02168 or COCOR_02198 or COCOR_02362
   KEGG R04737

26. (S)-3-Hydroxyhexadecanoyl-CoA hydro-lyase (MNXR1871_i), EC 4.2.1.17, 4.2.1.74
   H2O + (E)-hexadec-2-enoyl-CoA <=> (S)-3-hydroxypalmitoyl-CoA  (intracellular)
   Genes: COCOR_02168 or COCOR_02198 or COCOR_03099 or COCOR_03377 or COCOR_05339 or COCOR_06057
   KEGG R04738

Genes: COCOR_06408, COCOR_01714, COCOR_02169, COCOR_04192, COCOR_06717, COCOR_02168, COCOR_02198, COCOR_02362, COCOR_03099, COCOR_03377, COCOR_05339, COCOR_06057, COCOR_05174, COCOR_01538, COCOR_02172, COCOR_04525, COCOR_05103, COCOR_07019